Pathway: Ubiquinone and other terpenoid-quinone biosynthesis - Alteromonas macleodii Black Sea 11
KEGG pathway amk00130
Organism: Alteromonas macleodii Black Sea 11 (Prokaryotes > Bacteria > other Gammaproteobacteria > Alteromonas)
The steps and any description are KEGG's general ones. This genome's genes are matched to them by orthology.
Class: Metabolism > Metabolism of cofactors and vitamins

Ubiquinone (UQ), also called coenzyme Q, and plastoquinone (PQ) are electron carriers in oxidative phosphorylation and photosynthesis, respectively. The quinoid nucleus of ubiquinone is derived from the shikimate pathway; 4-hydroxybenzoate is directly formed from chorismate in bacteria, while it can be formed from either chorismate or tyrosine in yeast. The following biosynthesis of terpenoid moiety involves reactions of prenylation, decarboxylation, and three hydroxylations alternating with three methylations. The order of these reactions are somewhat different between bacteria and yeast. Phylloquinone (vitamin K1), menaquinone (vitamin K2), and tocopherol (vitamin E) are fat-soluble vitamins. Phylloquinone is a compound present in all photosynthetic plants serving as a cofactor for photosystem I-mediated electron transport. Menaquinone is an obligatory component of the electron-transfer pathway in bacteria.

[Ubiquinone biosynthesis, prokaryotes, chorismate (+ polyprenyl-PP) => ubiquinol (module M00117, complete in this genome)]
(1) Chorismate <=> 4-Hydroxybenzoate. 4-Hydroxybenzoate + Pyruvate <=> Chorismate (R01302, EC 4.1.3.40). Catalysed by chorismate lyase: AMBLS11_00320.
(2) 4-Hydroxybenzoate + all-trans-Polyprenyl diphosphate => 4-Hydroxy-3-polyprenylbenzoate. all-trans-Polyprenyl diphosphate + 4-Hydroxybenzoate <=> 4-Hydroxy-3-polyprenylbenzoate + Diphosphate (R05000, EC 2.5.1.39). Catalysed by 4-hydroxybenzoate polyprenyltransferase: AMBLS11_00325.
(3) 4-Hydroxy-3-polyprenylbenzoate => 2-Polyprenylphenol. 2-Polyprenylphenol + CO2 <=> 4-Hydroxy-3-polyprenylbenzoate (R04985, EC 4.1.1.98). Catalysed by 4-hydroxy-3-polyprenylbenzoate decarboxylase: AMBLS11_16500; flavin prenyltransferase: AMBLS11_00825.
(4) 2-Polyprenylphenol => 2-Polyprenyl-6-hydroxyphenol. 2-Polyprenylphenol + NADPH + H+ + Oxygen <=> 2-Polyprenyl-6-hydroxyphenol + NADP+ + H2O (R08768, EC 1.14.13.240). Catalysed by 2-polyprenylphenol 6-hydroxylase: AMBLS11_13830.
(5) 2-Polyprenyl-6-hydroxyphenol => 2-Polyprenyl-6-methoxyphenol. 2-Polyprenyl-6-hydroxyphenol + S-Adenosyl-L-methionine <=> 2-Polyprenyl-6-methoxyphenol + S-Adenosyl-L-homocysteine (R08769, EC 2.1.1.222). Catalysed by 2-polyprenyl-6-hydroxyphenyl methylase / 3-demethylubiquinone-9 3-methyltransferase: AMBLS11_09900, AMBLS11_17235.
(6) 2-Polyprenyl-6-methoxyphenol => 2-Methoxy-6-all-trans-polyprenyl-1,4-benzoquinol. 2-Polyprenyl-6-methoxyphenol + Oxygen <=> 2-Methoxy-6-all-trans-polyprenyl-1,4-benzoquinol + H2O (R12658, EC 1.14.13.-). Catalysed by 2-octaprenyl-6-methoxyphenol hydroxylase: AMBLS11_13835.
(7) 2-Methoxy-6-all-trans-polyprenyl-1,4-benzoquinol => 5-Methoxy-2-methyl-3-(all-trans-polyprenyl)benzene-1,4-diol. S-Adenosyl-L-methionine + 2-Methoxy-6-all-trans-polyprenyl-1,4-benzoquinol <=> S-Adenosyl-L-homocysteine + 5-Methoxy-2-methyl-3-(all-trans-polyprenyl)benzene-1,4-diol (R09737, EC 2.1.1.201). Catalysed by demethylmenaquinone methyltransferase / 2-methoxy-6-polyprenyl-1,4-benzoquinol methylase: AMBLS11_16575.
(8) 5-Methoxy-2-methyl-3-(all-trans-polyprenyl)benzene-1,4-diol => 3-Demethylubiquinol. 5-Methoxy-2-methyl-3-(all-trans-polyprenyl)benzene-1,4-diol + Reduced acceptor + Oxygen <=> 3-Demethylubiquinol + Acceptor + H2O (R12067, EC 1.14.99.60). Catalysed by 3-demethoxyubiquinol 3-hydroxylase: AMBLS11_06785.
(9) 3-Demethylubiquinol => Ubiquinol. S-Adenosyl-L-methionine + 3-Demethylubiquinol <=> S-Adenosyl-L-homocysteine + Ubiquinol (R12657, EC 2.1.1.64). Catalysed by 2-polyprenyl-6-hydroxyphenyl methylase / 3-demethylubiquinone-9 3-methyltransferase: AMBLS11_09900, AMBLS11_17235.

[Further reactions]
* Demethylmenaquinol => Menaquinol. Demethylmenaquinol + S-Adenosyl-L-methionine <=> Menaquinol + S-Adenosyl-L-homocysteine (R09736, EC 2.1.1.163). Catalysed by demethylmenaquinone methyltransferase / 2-methoxy-6-polyprenyl-1,4-benzoquinol methylase: AMBLS11_16575.
* Phylloquinone => Phylloquinol. Phylloquinone + NADH + H+ <=> Phylloquinol + NAD+ (R03816, EC 1.6.5.2). Catalysed by NAD(P)H dehydrogenase (quinone): AMBLS11_09990.
* Links 2-Polyprenyl-3-methyl-6-methoxy-1,4-benzoquinone and 2-Polyprenyl-3-methyl-5-hydroxy-6-methoxy-1,4-benzoquinone. 2-Polyprenyl-3-methyl-6-methoxy-1,4-benzoquinone + Reduced acceptor + Oxygen <=> 2-Polyprenyl-3-methyl-5-hydroxy-6-methoxy-1,4-benzoquinone + Acceptor + H2O (R08775, EC 1.14.13.-). Catalysed by 3-demethoxyubiquinol 3-hydroxylase: AMBLS11_06785.
* Menaquinone => Menaquinol. Menaquinone + H+ + NADH <=> Menaquinol + NAD+ (R02964, EC 1.6.5.2). Catalysed by NAD(P)H dehydrogenase (quinone): AMBLS11_09990.
* 3-(4-Hydroxyphenyl)pyruvate => Homogentisate. 3-(4-Hydroxyphenyl)pyruvate + Oxygen <=> Homogentisate + CO2 (R02521, EC 1.13.11.27). Catalysed by 4-hydroxyphenylpyruvate dioxygenase: AMBLS11_07070.
* 2-Polyprenyl-6-methoxyphenol + Oxygen <=> 2-Polyprenyl-6-methoxy-1,4-benzoquinone + H2O (R08773, EC 1.14.13.-). Catalysed by 2-octaprenyl-6-methoxyphenol hydroxylase: AMBLS11_13835.
* 2-Polyprenyl-6-methoxy-1,4-benzoquinone + S-Adenosyl-L-methionine <=> 2-Polyprenyl-3-methyl-6-methoxy-1,4-benzoquinone + S-Adenosyl-L-homocysteine (R08774). Catalysed by demethylmenaquinone methyltransferase / 2-methoxy-6-polyprenyl-1,4-benzoquinol methylase: AMBLS11_16575.

[Compounds on the reference map, across all species]
L-Tyrosine; 4-Hydroxybenzoate; p-Coumaroyl-CoA; Chorismate; Geranyl diphosphate; Geranylgeranyl diphosphate; Ubiquinol; trans-Cinnamate; Homogentisate; 4-Coumarate; Menaquinone; Isochorismate; 3-(4-Hydroxyphenyl)pyruvate; Phylloquinone; alpha-Tocopherol; gamma-Tocopherol; 2-Succinylbenzoate; 4-Hydroxybenzoyl-CoA; 2-Succinylbenzoyl-CoA; Phylloquinol; 1,4-Dihydroxy-2-naphthoate; (R)-3-(4-Hydroxyphenyl)lactate; 4-(beta-D-Glucosyloxy)benzoate; all-trans-Nonaprenyl diphosphate; Phytyl diphosphate; 2-Polyprenylphenol; (1R,6R)-6-Hydroxy-2-succinylcyclohexa-2,4-diene-1-carboxylate; Menaquinol; all-trans-Polyprenyl diphosphate; 4-Hydroxy-3-polyprenylbenzoate; Vitamin K1 epoxide; Spirodilactone; Geranylhydroquinone; 2-Phytyl-1,4-naphthoquinone; delta-Tocopherol; beta-Tocopherol; alpha-Tocotrienol; beta-Tocotrienol; gamma-Tocotrienol; delta-Tocotrienol; 1,4-Dihydroxy-2-naphthoyl-CoA; 2-Methyl-6-phytylquinol; 2,3-Dimethyl-5-phytylquinol; 2-Succinyl-5-enolpyruvyl-6-hydroxy-3-cyclohexene-1-carboxylate; Plastoquinol-9; Futalosine; Dehypoxanthine futalosine; Cyclic dehypoxanthine futalosine; 1,4-Dihydroxy-6-naphthoate; Shikonin; 2-Polyprenyl-6-hydroxyphenol; 2-Polyprenyl-6-methoxyphenol; 3,4-Dihydroxy-5-polyprenylbenzoate; 3-Methoxy-4-hydroxy-5-polyprenylbenzoate; 2-Methyl-6-solanyl-1,4-benzoquinol; Geranyl-hydroxybenzoate; 3''-Hydroxy-geranylhydroquinone; Deoxyshikonin; Dihydroechinofuran; Dihydroshikonofuran; Demethylmenaquinol; 2-Methoxy-6-all-trans-polyprenyl-1,4-benzoquinol; 5-Methoxy-2-methyl-3-(all-trans-polyprenyl)benzene-1,4-diol; 2,3-Epoxymenaquinone; 6-Geranylgeranyl-2-methylbenzene-1,4-diol; 6-Geranylgeranyl-2,3-dimethylbenzene-1,4-diol; 3-[(1-Carboxyvinyl)oxy]benzoate; 6-Amino-6-deoxyfutalosine; Demethylphylloquinol; 3-Demethylubiquinol; 2-Carboxy-1,4-naphthoquinone

[Modules complete in this genome]
* Ubiquinone biosynthesis, prokaryotes, chorismate (+ polyprenyl-PP) => ubiquinol (M00117)

[Related pathways]
* Oxidative phosphorylation; Phenylalanine, tyrosine and tryptophan biosynthesis; Terpenoid backbone biosynthesis
